cob(II)yrinate a,c-diamide biosynthesis II (late cobalt incorporation) in an organism or community that the file does not name
Subsystem of SRR22360819_bin.26 (ParkinsonLab/Chicken_microbiome), a genome-scale metabolic model of an organism or community that the file does not name. It holds 4 reactions and 2 genes.

1. S-Adenosyl-L-methionine:uroporphyrin-III C-methyltransferase (rxn02287_c0), EC 2.1.1.107
   2 S-Adenosyl-L-methionine + UroporphyrinogenIII <-> H+ + 2 S-Adenosyl-homocysteine + Precorrin 2  (cytosol)
   Genes: k141_154953_10062_8656
   KEGG R03194; MetaNetX MNXR105137

2. S-adenosyl-L-methionine:uroporphyrinogen-III C-methyltransferase (rxn05005_c0), EC 2.1.1.107
   S-Adenosyl-L-methionine + UroporphyrinogenIII <-> H+ + S-Adenosyl-homocysteine + Precorrin 1  (cytosol)
   Genes: k141_154953_10062_8656
   KEGG R07237; MetaNetX MNXR110922

3. S-adenosyl-L-methionine:precorrin-1 C-methyltransferase (rxn05006_c0), EC 2.1.1.107
   S-Adenosyl-L-methionine + Precorrin 1 <-> S-Adenosyl-homocysteine + Precorrin 2  (cytosol)
   Genes: k141_154953_10062_8656
   KEGG R07238; MetaNetX MNXR110923

4. rxn06887 (rxn06887_c0), EC 6.3.5.9
   2 H2O + 2 ATP + 2 L-Glutamine + Hydrogenobyrinate -> 2 H+ + 2 ADP + 2 Phosphate + 2 L-Glutamate + Hydrogenobyrinate diamide  (cytosol)
   Genes: k141_182134_15001_16302